Ubiquinone biosynthesis in Arabidopsis thaliana
Subsystem of Model Exported from COBRA Toolbox (LucianaMartins26/DielModels), a genome-scale metabolic model of Arabidopsis thaliana. It holds 15 reactions and 73 genes.

1. isochorismate synthase 1 (ICS1) / isochorismate mutase (R01717_c_Day), EC 5.4.4.2
   Chorismate Day <-> Isochorismate Day  (unknownCompartment3 Day)

2. menaquinone biosynthesis protein-related (R06860_c_Day), EC 2.5.1.64
   2-Oxoglutarate_c Day + Isochorismate Day -> 2-Succinyl-6-hydroxy-2,4-cyclohexadiene-1-carboxylate Day + CO2_c Day + Pyruvate_c Day  (unknownCompartment3 Day)
   Genes: PHYLLO [AT1G68890]

3. UbiA prenyltransferase family protein (R05617_c_Day), EC 2.5.1.-
   1,4-Dihydroxy-2-naphthoate Day + all-trans-Octaprenyl diphosphate Day <-> 2-Demethylmenaquinone Day + CO2_c Day + Pyrophosphate_c Day  (unknownCompartment3 Day)
   Genes: SPS2 [AT1G17050] or ABC4 [AT1G60600] or SPS1 [AT1G78510] or COS1 [AT2G44050] or COX10 [AT2G44520]

4. UbiE/COQ5 methyltransferase family protein (R04993_c_Day), EC 2.1.1.-
   2-Demethylmenaquinone Day + S-Adenosyl-L-methionine Day -> Menaquinone Day + S-Adenosyl-L-homocysteine Day  (unknownCompartment3 Day)
   Genes: AT1G50000 or PRMT1A [AT2G19670] or DIM1A [AT2G47420] or AT3G13180 or PRMT6 [AT3G20020] or AT3G27180 or PRMT7 [AT4G16570] or PRMT11 [AT4G29510] or AT5G57300 or DIM1B [AT5G66360]

5. 2-oxoglutarate decarboxylase/ hydro-lyase/ magnesium ion binding / thiamin pyrophosphate binding (R08165_c_Day), EC 2.2.1.9
   2-Oxoglutarate_c Day + Isochorismate Day -> 2-Succinyl-5-enolpyruvyl-6-hydroxy-3-cyclohexene-1-carboxylate Day + CO2_c Day  (unknownCompartment3 Day)
   Genes: PHYLLO [AT1G68890]

6. NADH-ubiquinone oxidoreductase chain 3, putative (R02166_c_Day), EC 1.6.5.3, 1.6.99.3
   Ubiquinol Day <-> 2 H+_c Day + Ubiquinone_c Day  (unknownCompartment3 Day)
   Genes: ndhJ [ARTHCP025] or ndhK [ARTHCP026] or ndhC [ARTHCP027] or ndhB [ARTHCP068] or ndhF [ARTHCP071] or ndhD [ARTHCP074] or ndhE [ARTHCP076] or ndhG [ARTHCP077] or ndhI [ARTHCP078] or ndhA [ARTHCP079] or ndhH [ARTHCP080] or COBRAProtein766 [ARTHMP006] or COBRAProtein767 [ARTHMP007] or COBRAProtein768 [ARTHMP024] or COBRAProtein769 [ARTHMP026] or COBRAProtein770 [ARTHMP043] or COBRAProtein771 [ARTHMP051] or COBRAProtein772 [ARTHMP058] or COBRAProtein773 [ARTHMP086] or AT1G16700 or AT1G49140 or mtACP2 [AT1G65290] or AT1G79010 or AT2G02050 or AT2G07751 or AT2G07785 or AT2G20360 or NDA2 [AT2G29990] or AT2G33220 or MTACP-1 [AT2G44620] or AT2G47690 or AT3G03070 or AT3G06310 or AT3G08610 or AT3G12260 or AT3G18410 or AT3G62790 or AT4G02580 or NDB2 [AT4G05020] or NDB3 [AT4G21490] or NDB1 [AT4G28220] or CIB22 [AT4G34700] or CI51 [AT5G08530] or AT5G11770 or AT5G18800 or EMB1467 [AT5G37510] or AT5G47890 or AT5G52840 or FRO1 [AT5G67590]

7. hexaprenyldihydroxybenzoate methyltransferase (R02175_c_Day), EC 2.1.1.114
   2-Hexaprenyl-3-methyl-5-hydroxy-6-methoxy-1,4-benzoquinone Day + S-Adenosyl-L-methionine Day -> S-Adenosyl-L-homocysteine Day + Ubiquinone_c Day  (unknownCompartment3 Day)

8. hexaprenyldihydroxybenzoate methyltransferase (R04711_c_Day), EC 2.1.1.114
   3-Hexaprenyl-4,5-dihydroxybenzoate Day + S-Adenosyl-L-methionine Day -> 3-Hexaprenyl-4-hydroxy-5-methoxybenzoate Day + S-Adenosyl-L-homocysteine Day  (unknownCompartment3 Day)

9. monooxygenase family protein (R04982_c_Day), EC 1.14.13.-
   2-Hexaprenyl-6-methoxyphenol Day + Oxygen_c Day -> 2-Hexaprenyl-6-methoxy-1,4-benzoquinone Day + H2O_c Day  (unknownCompartment3 Day)
   Genes: CYP98A8 [AT1G74540] or CYP98A9 [AT1G74550] or CYP98A3 [AT2G40890] or AT3G24200 or DWF4 [AT3G50660] or BETA-OHASE 1 [AT4G25700] or BETA-OHASE 2 [AT5G52570]

10. UbiE/COQ5 methyltransferase family (R04983_c_Day), EC 2.1.1.-
   2-Hexaprenyl-6-methoxy-1,4-benzoquinone Day + S-Adenosyl-L-methionine Day -> 2-Hexaprenyl-3-methyl-6-methoxy-1,4-benzoquinone Day + S-Adenosyl-L-homocysteine Day  (unknownCompartment3 Day)
   Genes: AT1G50000 or PRMT1A [AT2G19670] or DIM1A [AT2G47420] or AT3G13180 or PRMT6 [AT3G20020] or AT3G27180 or PRMT7 [AT4G16570] or PRMT11 [AT4G29510] or AT5G57300 or DIM1B [AT5G66360]

11. naphthoate synthase, putative / dihydroxynaphthoic acid synthetase, putative / DHNA synthetase, putative (R07263_c_Day), EC 4.1.3.36
   2-Succinylbenzoyl-CoA Day <-> 1,4-Dihydroxy-2-naphthoyl-CoA Day + H2O_c Day  (unknownCompartment3 Day)
   Genes: ECHID [AT1G60550]

12. UbiE/COQ5 methyltransferase family protein (R04990_c_Day), EC 2.1.1.-
   2-Octaprenyl-6-methoxy-1,4-benzoquinone Day + S-Adenosyl-L-methionine Day -> 2-Octaprenyl-3-methyl-6-methoxy-1,4-benzoquinone Day + S-Adenosyl-L-homocysteine Day  (unknownCompartment3 Day)
   Genes: AT1G50000 or PRMT1A [AT2G19670] or DIM1A [AT2G47420] or AT3G13180 or PRMT6 [AT3G20020] or AT3G27180 or PRMT7 [AT4G16570] or PRMT11 [AT4G29510] or AT5G57300 or DIM1B [AT5G66360]

13. UbiA prenyltransferase family protein (R05616_c_Day), EC 2.5.1.-
   4-Hydroxybenzoate Day + all-trans-Hexaprenyl diphosphate Day -> 3-Hexaprenyl-4-hydroxybenzoate Day + Pyrophosphate_c Day  (unknownCompartment3 Day)
   Genes: SPS2 [AT1G17050] or ABC4 [AT1G60600] or SPS1 [AT1G78510] or COS1 [AT2G44050] or COX10 [AT2G44520]

14. UbiA prenyltransferase family protein (R06858_c_Day), EC 2.5.1.-
   1,4-Dihydroxy-2-naphthoate Day + Phytyl diphosphate Day -> 2-Phytyl-1,4-naphthoquinone Day + CO2_c Day + Pyrophosphate_c Day  (unknownCompartment3 Day)
   Genes: SPS2 [AT1G17050] or ABC4 [AT1G60600] or SPS1 [AT1G78510] or COS1 [AT2G44050] or COX10 [AT2G44520]

15. UbiE/COQ5 methyltransferase family protein (R06859_c_Day), EC 2.1.1.-
   2-Phytyl-1,4-naphthoquinone Day + S-Adenosyl-L-methionine Day -> Phylloquinone Day + S-Adenosyl-L-homocysteine Day  (unknownCompartment3 Day)
   Genes: AT1G50000 or PRMT1A [AT2G19670] or DIM1A [AT2G47420] or AT3G13180 or PRMT6 [AT3G20020] or AT3G27180 or PRMT7 [AT4G16570] or PRMT11 [AT4G29510] or AT5G57300 or DIM1B [AT5G66360]